iCTH775 (maranasgroup/iCTH669): Membrane Lipid Metabolism
Organism: an organism or community that the file does not name
11 reactions and 7 genes.
The model file names no subsystems; reactions are grouped by the subsystem or pathway that their identifiers have in BiGG, VMH, KEGG or MetaCyc, so a group may be only a fragment of its pathway.

1. 3-hydroxyacyl-CoA dehydratase (3-hydroxydodecanoyl-CoA) (ECOAH5), EC 4.2.1.17, 4.2.1.74
   S 3 Hydroxydodecanoyl CoA c <=> H2O_c + 2E Dodecenoyl CoA c  (cytosol)
   Genes: CLO1313_RS11745_CDS_1
   KEGG R04170

2. Acetyl-CoA carboxylase (ACCOAC), EC 6.4.1.2
   Acetyl CoA c + ATP_c + CO2_c + H2O_c => ADP_c + 2 H plus c + Malonyl CoA c + Phosphate_c  (cytosol)
   Genes: CLO1313_RS07700_CDS_1
   KEGG R00742

3. 3-hydroxyacyl-CoA dehydratase (3-hydroxybutanoyl-CoA) (ECOAH1), EC 4.2.1.17, 4.2.1.55
   Crotonyl CoA c + H2O_c + H plus c <=> 3 Hydroxybutanoyl CoA c  (cytosol)
   Genes: CLO1313_RS11745_CDS_1

4. Beta-ketoacyl-ACP synthase (KAS14), EC 2.3.1.41, 2.3.1.85, 2.3.1.86, 2.3.1.179
   Acetyl ACP c + H plus c + Malonyl acyl carrierprotein c => acyl carrier protein (ACP) + Acetoacetyl ACP c + CO2_c  (cytosol)
   Genes: CLO1313_RS06525_CDS_1 or CLO1313_RS06505_CDS_1 or CLO1313_RS10640_CDS_1 or CLO1313_RS10650_CDS_1
   KEGG R04355; MetaNetX MNXR36022

5. Acetyl-CoA ACP transacylase (ACOATA), EC 2.3.1.38, 2.3.1.85, 2.3.1.86, 2.3.1.180
   acyl carrier protein (ACP) + Acetyl CoA c => Acetyl ACP c + CoA_c  (cytosol)
   Genes: CLO1313_RS06505_CDS_1 or CLO1313_RS10640_CDS_1 or CLO1313_RS10650_CDS_1
   KEGG R01624; MetaNetX MNXR35617

6. Malonyl-CoA-ACP transacylase (MCOATA), EC 2.3.1.39, 2.3.1.85, 2.3.1.86
   acyl carrier protein (ACP) + Malonyl CoA c => CoA_c + Malonyl acyl carrierprotein c  (cytosol)
   Genes: CLO1313_RS06510_CDS_1
   KEGG R01626; MetaNetX MNXR35619

7. 3 hydroxyacyl CoA dehydratase  3 hydroxyhexadecanoyl CoA (ECOAH7), EC 4.2.1.17, 4.2.1.74
   S 3 Hydroxyhexadecanoyl CoA c <=> H2O_c + 2E Hexadecenoyl CoA c  (cytosol)
   Genes: CLO1313_RS11745_CDS_1
   KEGG R04738

8. 3-hydroxyacyl-CoA dehydratase (3-hydroxytetradecanoyl-CoA) (ECOAH6), EC 4.2.1.17, 4.2.1.74
   S 3 Hydroxytetradecanoyl CoA c <=> H2O_c + 2E Tetradecenoyl CoA c  (cytosol)
   Genes: CLO1313_RS11745_CDS_1
   KEGG R04740

9. 3 hydroxyacyl CoA dehydratase  3 hydroxydecanoyl CoA (ECOAH4), EC 4.2.1.17, 4.2.1.74
   S Hydroxydecanoyl CoA c <=> 2E Decenoyl CoA c + H2O_c  (cytosol)
   Genes: CLO1313_RS11745_CDS_1
   KEGG R04744

10. 3-hydroxyacyl-CoA dehydratase (3-hydroxyoctanoyl-CoA) (ECOAH3), EC 4.2.1.17, 4.2.1.74
   S Hydroxyoctanoyl CoA c <=> H2O_c + 2E Octenoyl CoA c  (cytosol)
   Genes: CLO1313_RS11745_CDS_1
   KEGG R04746

11. 3-hydroxyacyl-CoA dehydratase (3-hydroxyhexanoyl-CoA) (ECOAH2), EC 4.2.1.17, 4.2.1.74
   S Hydroxyhexanoyl CoA c <=> H2O_c + 2E Hexenoyl CoA c  (cytosol)
   Genes: CLO1313_RS11745_CDS_1
   KEGG R04746